One subsystem of BiGG (Jingyi-Cai/OptME), a genome-scale metabolic model of an organism or community that the file does not name: 169 reactions (part 2 of 2).
The model file names no subsystems; reactions are grouped by the subsystem or pathway that their identifiers have in BiGG, VMH, KEGG or MetaCyc, so a group may be only a fragment of its pathway.

reaction | equation | compartment | EC | gene rule | PMID
Diacylglycerol acylhydrolase (14:0/16:1(9Z)) | 1,2-Diacyl-sn-glycerol(14:0/16:1(9Z)) + H2O => H+ + Hexadecenoate (n-C16:1) + 1-acylglycerol (14:0) | cytosol | - | - | -
Triacylglycerol acylhydrolase (16:1(9Z)/16:0/20:5(5Z,8Z,11Z,14Z,17Z)) | H2O + Triacylglycerol (16:1(9Z)/16:0/20:5(5Z,8Z,11Z,14Z,17Z)) => 1,2-Diacyl-sn-glycerol(16:1(9Z)/16:0) + H+ + Timnodonic acid C20:5, n-3 | cytosol | - | - | -
Diacylglycerol acylhydrolase (16:1(9Z)/16:0) | 1,2-Diacyl-sn-glycerol(16:1(9Z)/16:0) + H2O => H+ + Hexadecanoate (n-C16:0) + 1-acylglycerol (16:1(9Z)) | cytosol | - | - | -
Triacylglycerol acylhydrolase (16:1(9Z)/20:5(5Z,8Z,11Z,14Z,17Z)/16:3(6Z,9Z,12Z)) | H2O + Triacylglycerol (16:1(9Z)/20:5(5Z,8Z,11Z,14Z,17Z)/16:3(6Z,9Z,12Z)) => 1,2-Diacyl-sn-glycerol(16:1(9Z)/20:5(5Z,8Z,11Z,14Z,17Z)) + H+ + (6Z,9Z,12Z)-hexadecatrienoate (C16:3) | cytosol | - | - | -
Triacylglycerol acylhydrolase (14:0/20:4(5Z,8Z,11Z,14Z)/16:1(9Z)) | H2O + Triacylglycerol (14:0/20:4(5Z,8Z,11Z,14Z)/16:1(9Z)) => 1,2-Diacyl-sn-glycerol(14:0/20:4(5Z,8Z,11Z,14Z)) + H+ + Hexadecenoate (n-C16:1) | cytosol | - | - | -
Diacylglycerol acylhydrolase (14:0/20:4(5Z,8Z,11Z,14Z)) | 1,2-Diacyl-sn-glycerol(14:0/20:4(5Z,8Z,11Z,14Z)) + H2O => Arachidonic acid + H+ + 1-acylglycerol (14:0) | cytosol | - | - | -
Triacylglycerol acylhydrolase (18:1(9Z)/16:0/16:0) | H2O + Triacylglycerol (18:1(9Z)/16:0/16:0) => 1,2-Diacyl-sn-glycerol (1-(9Z)-octadecenoyl,2-hexadecanoyl, 18:1(9Z)/16:0) + H+ + Hexadecanoate (n-C16:0) | cytosol | - | - | -
Diacylglycerol acylhydrolase (18:1(9Z)/16:0) | 1,2-Diacyl-sn-glycerol (1-(9Z)-octadecenoyl,2-hexadecanoyl, 18:1(9Z)/16:0) + H2O => H+ + Hexadecanoate (n-C16:0) + 1-monoacylglycerol (18:1(9Z)) | cytosol | - | - | -
Triacylglycerol acylhydrolase (16:0/16:0/18:2(9Z,12Z)) | H2O + Triacylglycerol (16:0/16:0/18:2(9Z,12Z)) => 1,2-Diacyl-sn-glycerol (dihexadecanoyl, n-C16:0) + H+ + Linoleic acid (all cis C18:2) n-6 | cytosol | - | - | -
Triacylglycerol acylhydrolase (18:2(9Z,12Z)/20:5(5Z,8Z,11Z,14Z,17Z)/18:2(9Z,12Z)) | H2O + Triacylglycerol (18:2(9Z,12Z)/20:5(5Z,8Z,11Z,14Z,17Z)/18:2(9Z,12Z)) => 1,2-Diacyl-sn-glycerol(18:2(9Z,12Z)/20:5(5Z,8Z,11Z,14Z,17Z)) + H+ + Linoleic acid (all cis C18:2) n-6 | cytosol | - | - | -
Triacylglycerol acylhydrolase (14:0/14:0/16:1(9Z)) | H2O + Triacylglycerol (14:0/14:0/16:1(9Z)) => 1,2-Diacyl-sn-glycerol (ditetradecanoyl, n-C14:0) + H+ + Hexadecenoate (n-C16:1) | cytosol | - | - | -
Diacylglycerol acylhydrolase (14:0/14:0) | 1,2-Diacyl-sn-glycerol (ditetradecanoyl, n-C14:0) + H2O => H+ + 1-acylglycerol (14:0) + Tetradecanoate (n-C14:0) | cytosol | - | - | -
Triacylglycerol acylhydrolase (22:6(4Z,7Z,10Z,13Z,16Z,19Z)/20:5(5Z,8Z,11Z,14Z,17Z)/20:4(5Z,8Z,11Z,14Z)) | H2O + Triacylglycerol (22:6(4Z,7Z,10Z,13Z,16Z,19Z)/20:5(5Z,8Z,11Z,14Z,17Z)/20:4(5Z,8Z,11Z,14Z)) => 1,2-Diacyl-sn-glycerol(22:6(4Z,7Z,10Z,13Z,16Z,19Z)/20:5(5Z,8Z,11Z,14Z,17Z)) + Arachidonic acid + H+ | cytosol | - | - | -
Diacylglycerol acylhydrolase (22:6(4Z,7Z,10Z,13Z,16Z,19Z)/20:5(5Z,8Z,11Z,14Z,17Z)) | 1,2-Diacyl-sn-glycerol(22:6(4Z,7Z,10Z,13Z,16Z,19Z)/20:5(5Z,8Z,11Z,14Z,17Z)) + H2O => H+ + 1-acylglycerol (22:6(4Z,7Z,10Z,13Z,16Z,19Z)) + Timnodonic acid C20:5, n-3 | cytosol | - | - | -
Triacylglycerol acylhydrolase (22:6(4Z,7Z,10Z,13Z,16Z,19Z)/20:5(5Z,8Z,11Z,14Z,17Z)/22:6(4Z,7Z,10Z,13Z,16Z,19Z)) | H2O + Triacylglycerol (22:6(4Z,7Z,10Z,13Z,16Z,19Z)/20:5(5Z,8Z,11Z,14Z,17Z)/22:6(4Z,7Z,10Z,13Z,16Z,19Z)) => 1,2-Diacyl-sn-glycerol(22:6(4Z,7Z,10Z,13Z,16Z,19Z)/20:5(5Z,8Z,11Z,14Z,17Z)) + Cervonic acid, C22:6 n-3 + H+ | cytosol | - | - | -
Triacylglycerol acylhydrolase (14:0/20:5(5Z,8Z,11Z,14Z,17Z)/18:3(6Z,9Z,12Z)) | H2O + Triacylglycerol (14:0/20:5(5Z,8Z,11Z,14Z,17Z)/18:3(6Z,9Z,12Z)) => 1,2-Diacyl-sn-glycerol(14:0/20:5(5Z,8Z,11Z,14Z,17Z)) + H+ + Gamma-linolenic acid | cytosol | - | - | -
Triacylglycerol acylhydrolase (16:0/16:1(9Z)/18:3(6Z,9Z,12Z)) | H2O + Triacylglycerol (16:0/16:1(9Z)/18:3(6Z,9Z,12Z)) => 1,2-Diacyl-sn-glycerol(16:0/16:1(9Z)) + H+ + Gamma-linolenic acid | cytosol | - | - | -
Diacylglycerol acylhydrolase (16:0/16:1(9Z)) | 1,2-Diacyl-sn-glycerol(16:0/16:1(9Z)) + H2O => H+ + Hexadecenoate (n-C16:1) + 1-monoacylglycerol (16:0) | cytosol | - | - | -
Triacylglycerol acylhydrolase (16:1(9Z)/16:0/18:2(9Z,12Z)) | H2O + Triacylglycerol (16:1(9Z)/16:0/18:2(9Z,12Z)) => 1,2-Diacyl-sn-glycerol(16:1(9Z)/16:0) + H+ + Linoleic acid (all cis C18:2) n-6 | cytosol | - | - | -
Triacylglycerol acylhydrolase (18:1(9Z)/16:0/16:1(9Z)) | H2O + Triacylglycerol (18:1(9Z)/16:0/16:1(9Z)) => 1,2-Diacyl-sn-glycerol (1-(9Z)-octadecenoyl,2-hexadecanoyl, 18:1(9Z)/16:0) + H+ + Hexadecenoate (n-C16:1) | cytosol | - | - | -
Triacylglycerol acylhydrolase (16:1(9Z)/20:4(5Z,8Z,11Z,14Z)/16:0) | H2O + Triacylglycerol (16:1(9Z)/20:4(5Z,8Z,11Z,14Z)/16:0) => 1,2-Diacyl-sn-glycerol(16:1(9Z)/20:4(5Z,8Z,11Z,14Z)) + H+ + Hexadecanoate (n-C16:0) | cytosol | - | - | -
Triacylglycerol acylhydrolase (16:0/20:5(5Z,8Z,11Z,14Z,17Z)/18:3(6Z,9Z,12Z)) | H2O + Triacylglycerol (16:0/20:5(5Z,8Z,11Z,14Z,17Z)/18:3(6Z,9Z,12Z)) => 1,2-Diacyl-sn-glycerol(16:0/20:5(5Z,8Z,11Z,14Z,17Z)) + H+ + Gamma-linolenic acid | cytosol | - | - | -
Triacylglycerol acylhydrolase (16:1(9Z)/16:1(9Z)/18:3(6Z,9Z,12Z)) | H2O + Triacylglycerol (16:1(9Z)/16:1(9Z)/18:3(6Z,9Z,12Z)) => 1,2-Diacyl-sn-glycerol (dihexadec-9-enoyl, n-C16:1) + H+ + Gamma-linolenic acid | cytosol | - | - | -
Diacylglycerol acylhydrolase (16:1(9Z)/16:1(9Z)) | 1,2-Diacyl-sn-glycerol (dihexadec-9-enoyl, n-C16:1) + H2O => H+ + Hexadecenoate (n-C16:1) + 1-acylglycerol (16:1(9Z)) | cytosol | - | - | -
Triacylglycerol acylhydrolase (16:1(9Z)/16:1(9Z)/18:2(9Z,12Z)) | H2O + Triacylglycerol (16:1(9Z)/16:1(9Z)/18:2(9Z,12Z)) => 1,2-Diacyl-sn-glycerol (dihexadec-9-enoyl, n-C16:1) + H+ + Linoleic acid (all cis C18:2) n-6 | cytosol | - | - | -
Triacylglycerol acylhydrolase (16:0/16:1(9Z)/16:0) | H2O + Triacylglycerol (16:0/16:1(9Z)/16:0) => 1,2-Diacyl-sn-glycerol(16:0/16:1(9Z)) + H+ + Hexadecanoate (n-C16:0) | cytosol | - | - | -
Triacylglycerol acylhydrolase (16:1(9Z)/20:5(5Z,8Z,11Z,14Z,17Z)/18:3(6Z,9Z,12Z)) | H2O + Triacylglycerol (16:1(9Z)/20:5(5Z,8Z,11Z,14Z,17Z)/18:3(6Z,9Z,12Z)) => 1,2-Diacyl-sn-glycerol(16:1(9Z)/20:5(5Z,8Z,11Z,14Z,17Z)) + H+ + Gamma-linolenic acid | cytosol | - | - | -
Triacylglycerol acylhydrolase (16:1(9Z)/20:5(5Z,8Z,11Z,14Z,17Z)/20:4(5Z,8Z,11Z,14Z)) | H2O + Triacylglycerol (16:1(9Z)/20:5(5Z,8Z,11Z,14Z,17Z)/20:4(5Z,8Z,11Z,14Z)) => 1,2-Diacyl-sn-glycerol(16:1(9Z)/20:5(5Z,8Z,11Z,14Z,17Z)) + Arachidonic acid + H+ | cytosol | - | - | -
Triacylglycerol acylhydrolase (16:1(9Z)/20:5(5Z,8Z,11Z,14Z,17Z)/18:1(9Z)) | H2O + Triacylglycerol (16:1(9Z)/20:5(5Z,8Z,11Z,14Z,17Z)/18:1(9Z)) => 1,2-Diacyl-sn-glycerol(16:1(9Z)/20:5(5Z,8Z,11Z,14Z,17Z)) + H+ + Octadecenoate (n-C18:1) | cytosol | - | - | -
Triacylglycerol acylhydrolase (16:0/20:5(5Z,8Z,11Z,14Z,17Z)/16:0) | H2O + Triacylglycerol (16:0/20:5(5Z,8Z,11Z,14Z,17Z)/16:0) => 1,2-Diacyl-sn-glycerol(16:0/20:5(5Z,8Z,11Z,14Z,17Z)) + H+ + Hexadecanoate (n-C16:0) | cytosol | - | - | -
Triacylglycerol acylhydrolase (16:0/16:1(9Z)/16:1(9Z)) | H2O + Triacylglycerol (16:0/16:1(9Z)/16:1(9Z)) => 1,2-Diacyl-sn-glycerol(16:0/16:1(9Z)) + H+ + Hexadecenoate (n-C16:1) | cytosol | - | - | -
Triacylglycerol acylhydrolase (20:5(5Z,8Z,11Z,14Z,17Z)/20:5(5Z,8Z,11Z,14Z,17Z)/18:2(9Z,12Z)) | H2O + Triacylglycerol (20:5(5Z,8Z,11Z,14Z,17Z)/20:5(5Z,8Z,11Z,14Z,17Z)/18:2(9Z,12Z)) => 1,2-Diacyl-sn-glycerol(20:5(5Z,8Z,11Z,14Z,17Z)/20:5(5Z,8Z,11Z,14Z,17Z)) + H+ + Linoleic acid (all cis C18:2) n-6 | cytosol | - | - | -
Triacylglycerol acylhydrolase (20:5(5Z,8Z,11Z,14Z,17Z)/20:5(5Z,8Z,11Z,14Z,17Z)/18:3(6Z,9Z,12Z)) | H2O + Triacylglycerol (20:5(5Z,8Z,11Z,14Z,17Z)/20:5(5Z,8Z,11Z,14Z,17Z)/18:3(6Z,9Z,12Z)) => 1,2-Diacyl-sn-glycerol(20:5(5Z,8Z,11Z,14Z,17Z)/20:5(5Z,8Z,11Z,14Z,17Z)) + H+ + Gamma-linolenic acid | cytosol | - | - | -
Triacylglycerol acylhydrolase (20:5(5Z,8Z,11Z,14Z,17Z)/20:5(5Z,8Z,11Z,14Z,17Z)/22:6(4Z,7Z,10Z,13Z,16Z,19Z)) | H2O + Triacylglycerol (20:5(5Z,8Z,11Z,14Z,17Z)/20:5(5Z,8Z,11Z,14Z,17Z)/22:6(4Z,7Z,10Z,13Z,16Z,19Z)) => 1,2-Diacyl-sn-glycerol(20:5(5Z,8Z,11Z,14Z,17Z)/20:5(5Z,8Z,11Z,14Z,17Z)) + Cervonic acid, C22:6 n-3 + H+ | cytosol | - | - | -
Triacylglycerol acylhydrolase (14:0/20:5(5Z,8Z,11Z,14Z,17Z)/20:5(5Z,8Z,11Z,14Z,17Z)) | H2O + Triacylglycerol (14:0/20:5(5Z,8Z,11Z,14Z,17Z)/20:5(5Z,8Z,11Z,14Z,17Z)) => 1,2-Diacyl-sn-glycerol(14:0/20:5(5Z,8Z,11Z,14Z,17Z)) + H+ + Timnodonic acid C20:5, n-3 | cytosol | - | - | -
Triacylglycerol acylhydrolase (18:1(9Z)/20:5(5Z,8Z,11Z,14Z,17Z)/20:5(5Z,8Z,11Z,14Z,17Z)) | H2O + Triacylglycerol (18:1(9Z)/20:5(5Z,8Z,11Z,14Z,17Z)/20:5(5Z,8Z,11Z,14Z,17Z)) => 1,2-Diacyl-sn-glycerol(18:1(9Z)/20:5(5Z,8Z,11Z,14Z,17Z)) + H+ + Timnodonic acid C20:5, n-3 | cytosol | - | - | -
Triacylglycerol acylhydrolase (16:1(9Z)/20:5(5Z,8Z,11Z,14Z,17Z)/16:0) | H2O + Triacylglycerol (16:1(9Z)/20:5(5Z,8Z,11Z,14Z,17Z)/16:0) => 1,2-Diacyl-sn-glycerol(16:1(9Z)/20:5(5Z,8Z,11Z,14Z,17Z)) + H+ + Hexadecanoate (n-C16:0) | cytosol | - | - | -
Triacylglycerol acylhydrolase (16:1(9Z)/20:5(5Z,8Z,11Z,14Z,17Z)/16:1(9Z)) | H2O + Triacylglycerol (16:1(9Z)/20:5(5Z,8Z,11Z,14Z,17Z)/16:1(9Z)) => 1,2-Diacyl-sn-glycerol(16:1(9Z)/20:5(5Z,8Z,11Z,14Z,17Z)) + H+ + Hexadecenoate (n-C16:1) | cytosol | - | - | -
Triacylglycerol acylhydrolase (16:1(9Z)/16:1(9Z)/16:1(9Z)) | H2O + Triacylglycerol (16:1(9Z)/16:1(9Z)/16:1(9Z)) => 1,2-Diacyl-sn-glycerol (dihexadec-9-enoyl, n-C16:1) + H+ + Hexadecenoate (n-C16:1) | cytosol | - | - | -
Triacylglycerol acylhydrolase (16:1(9Z)/20:5(5Z,8Z,11Z,14Z,17Z)/20:5(5Z,8Z,11Z,14Z,17Z)) | H2O + Triacylglycerol (16:1(9Z)/20:5(5Z,8Z,11Z,14Z,17Z)/20:5(5Z,8Z,11Z,14Z,17Z)) => 1,2-Diacyl-sn-glycerol(16:1(9Z)/20:5(5Z,8Z,11Z,14Z,17Z)) + H+ + Timnodonic acid C20:5, n-3 | cytosol | - | - | -
Triacylglycerol acylhydrolase (20:5(5Z,8Z,11Z,14Z,17Z)/20:5(5Z,8Z,11Z,14Z,17Z)/20:4(5Z,8Z,11Z,14Z)) | H2O + Triacylglycerol (20:5(5Z,8Z,11Z,14Z,17Z)/20:5(5Z,8Z,11Z,14Z,17Z)/20:4(5Z,8Z,11Z,14Z)) => 1,2-Diacyl-sn-glycerol(20:5(5Z,8Z,11Z,14Z,17Z)/20:5(5Z,8Z,11Z,14Z,17Z)) + Arachidonic acid + H+ | cytosol | - | - | -
Triacylglycerol acylhydrolase (20:5(5Z,8Z,11Z,14Z,17Z)/20:5(5Z,8Z,11Z,14Z,17Z)/20:5(5Z,8Z,11Z,14Z,17Z)) | H2O + Triacylglycerol (20:5(5Z,8Z,11Z,14Z,17Z)/20:5(5Z,8Z,11Z,14Z,17Z)/20:5(5Z,8Z,11Z,14Z,17Z)) => 1,2-Diacyl-sn-glycerol(20:5(5Z,8Z,11Z,14Z,17Z)/20:5(5Z,8Z,11Z,14Z,17Z)) + H+ + Timnodonic acid C20:5, n-3 | cytosol | - | - | -
Diacylglycerol acylhydrolase (14:0/16:0) | 1,2-Diacyl-sn-glycerol(14:0/16:0) + H2O => H+ + Hexadecanoate (n-C16:0) + 1-acylglycerol (14:0) | cytosol | - | - | -
Diacylglycerol acylhydrolase (14:0/18:0) | 1,2-Diacyl-sn-glycerol(14:0/18:0) + H2O => H+ + 1-acylglycerol (14:0) + Octadecanoate (n-C18:0) | cytosol | - | - | -
Diacylglycerol acylhydrolase (14:0/18:1(9Z)) | 1,2-Diacyl-sn-glycerol(14:0/18:1(9Z)) + H2O => H+ + 1-acylglycerol (14:0) + Octadecenoate (n-C18:1) | cytosol | - | - | -
Diacylglycerol acylhydrolase (14:0/22:6(4Z,7Z,10Z,13Z,16Z,19Z)) | 1,2-Diacyl-sn-glycerol(14:0/22:6(4Z,7Z,10Z,13Z,16Z,19Z)) + H2O => Cervonic acid, C22:6 n-3 + H+ + 1-acylglycerol (14:0) | cytosol | - | - | -
Diacylglycerol acylhydrolase (16:0/22:6(4Z,7Z,10Z,13Z,16Z,19Z)) | 1,2-Diacyl-sn-glycerol(16:0/22:6(4Z,7Z,10Z,13Z,16Z,19Z)) + H2O => Cervonic acid, C22:6 n-3 + H+ + 1-monoacylglycerol (16:0) | cytosol | - | - | -
Diacylglycerol acylhydrolase (18:0/16:1(9Z)) | 1,2-Diacyl-sn-glycerol(18:0/16:1(9Z)) + H2O => H+ + Hexadecenoate (n-C16:1) + 1-monoacylglycerol (18:0) | cytosol | - | - | -
Diacylglycerol acylhydrolase (18:0/20:5(5Z,8Z,11Z,14Z,17Z)) | 1,2-Diacyl-sn-glycerol(18:0/20:5(5Z,8Z,11Z,14Z,17Z)) + H2O => H+ + 1-monoacylglycerol (18:0) + Timnodonic acid C20:5, n-3 | cytosol | - | - | -
Diacylglycerol acylhydrolase (18:1(9Z)/14:0) | 1,2-Diacyl-sn-glycerol(18:1(9Z)/14:0) + H2O => H+ + 1-monoacylglycerol (18:1(9Z)) + Tetradecanoate (n-C14:0) | cytosol | - | - | -
Diacylglycerol acylhydrolase (18:1(9Z)/18:0) | 1,2-Diacyl-sn-glycerol(18:1(9Z)/18:0) + H2O => H+ + 1-monoacylglycerol (18:1(9Z)) + Octadecanoate (n-C18:0) | cytosol | - | - | -
Diacylglycerol acylhydrolase (18:1(9Z)/22:6(4Z,7Z,10Z,13Z,16Z,19Z)) | 1,2-Diacyl-sn-glycerol(18:1(9Z)/22:6(4Z,7Z,10Z,13Z,16Z,19Z)) + H2O => Cervonic acid, C22:6 n-3 + H+ + 1-monoacylglycerol (18:1(9Z)) | cytosol | - | - | -
Diacylglycerol acylhydrolase (20:5(5Z,8Z,11Z,14Z,17Z)/14:0) | 1,2-Diacyl-sn-glycerol(20:5(5Z,8Z,11Z,14Z,17Z)/14:0) + H2O => H+ + 1-acylglycerol (20:5(5Z,8Z,11Z,14Z,17Z)) + Tetradecanoate (n-C14:0) | cytosol | - | - | -
Diacylglycerol acylhydrolase (20:5(5Z,8Z,11Z,14Z,17Z)/16:0) | 1,2-Diacyl-sn-glycerol(20:5(5Z,8Z,11Z,14Z,17Z)/16:0) + H2O => H+ + Hexadecanoate (n-C16:0) + 1-acylglycerol (20:5(5Z,8Z,11Z,14Z,17Z)) | cytosol | - | - | -
Diacylglycerol acylhydrolase (20:5(5Z,8Z,11Z,14Z,17Z)/16:1(9Z)) | 1,2-Diacyl-sn-glycerol(20:5(5Z,8Z,11Z,14Z,17Z)/16:1(9Z)) + H2O => H+ + Hexadecenoate (n-C16:1) + 1-acylglycerol (20:5(5Z,8Z,11Z,14Z,17Z)) | cytosol | - | - | -
Diacylglycerol acylhydrolase (20:5(5Z,8Z,11Z,14Z,17Z)/18:1(9Z)) | 1,2-Diacyl-sn-glycerol(20:5(5Z,8Z,11Z,14Z,17Z)/18:1(9Z)) + H2O => H+ + 1-acylglycerol (20:5(5Z,8Z,11Z,14Z,17Z)) + Octadecenoate (n-C18:1) | cytosol | - | - | -
Diacylglycerol acylhydrolase (22:6(4Z,7Z,10Z,13Z,16Z,19Z)/16:0) | 1,2-Diacyl-sn-glycerol(22:6(4Z,7Z,10Z,13Z,16Z,19Z)/16:0) + H2O => H+ + Hexadecanoate (n-C16:0) + 1-acylglycerol (22:6(4Z,7Z,10Z,13Z,16Z,19Z)) | cytosol | - | - | -
Diacylglycerol acylhydrolase (22:6(4Z,7Z,10Z,13Z,16Z,19Z)/18:1(9Z)) | 1,2-Diacyl-sn-glycerol(22:6(4Z,7Z,10Z,13Z,16Z,19Z)/18:1(9Z)) + H2O => H+ + 1-acylglycerol (22:6(4Z,7Z,10Z,13Z,16Z,19Z)) + Octadecenoate (n-C18:1) | cytosol | - | - | -
Diacylglycerol acylhydrolase (16:1(9Z)/18:2(9Z,12Z)) | 1,2-Diacyl-sn-glycerol(16:1(9Z)/18:2(9Z,12Z)) + H2O => H+ + Linoleic acid (all cis C18:2) n-6 + 1-acylglycerol (16:1(9Z)) | cytosol | - | - | -
Diacylglycerol acylhydrolase (18:0/18:2(9Z,12Z)) | 1,2-Diacyl-sn-glycerol(18:0/18:2(9Z,12Z)) + H2O => H+ + Linoleic acid (all cis C18:2) n-6 + 1-monoacylglycerol (18:0) | cytosol | - | - | -
Diacylglycerol acylhydrolase (18:2(9Z,12Z)/14:0) | 1,2-Diacyl-sn-glycerol(18:2(9Z,12Z)/14:0) + H2O => H+ + 1-acylglycerol (18:2(9Z,12Z)) + Tetradecanoate (n-C14:0) | cytosol | - | - | -
Diacylglycerol acylhydrolase (18:1(9Z)/18:2(9Z,12Z)) | 1,2-Diacyl-sn-glycerol(18:1(9Z)/18:2(9Z,12Z)) + H2O => H+ + Linoleic acid (all cis C18:2) n-6 + 1-monoacylglycerol (18:1(9Z)) | cytosol | - | - | -
Diacylglycerol acylhydrolase (18:2(9Z,12Z)/22:6(4Z,7Z,10Z,13Z,16Z,19Z)) | 1,2-Diacyl-sn-glycerol(18:2(9Z,12Z)/22:6(4Z,7Z,10Z,13Z,16Z,19Z)) + H2O => Cervonic acid, C22:6 n-3 + H+ + 1-acylglycerol (18:2(9Z,12Z)) | cytosol | - | - | -
Diacylglycerol acylhydrolase (14:0/18:3(6Z,9Z,12Z)) | 1,2-Diacyl-sn-glycerol(14:0/18:3(6Z,9Z,12Z)) + H2O => H+ + Gamma-linolenic acid + 1-acylglycerol (14:0) | cytosol | - | - | -
Diacylglycerol acylhydrolase (16:0/18:3(6Z,9Z,12Z)) | 1,2-Diacyl-sn-glycerol(16:0/18:3(6Z,9Z,12Z)) + H2O => H+ + Gamma-linolenic acid + 1-monoacylglycerol (16:0) | cytosol | - | - | -
Diacylglycerol acylhydrolase (16:1(9Z)/18:3(6Z,9Z,12Z)) | 1,2-Diacyl-sn-glycerol(16:1(9Z)/18:3(6Z,9Z,12Z)) + H2O => H+ + Gamma-linolenic acid + 1-acylglycerol (16:1(9Z)) | cytosol | - | - | -
Diacylglycerol acylhydrolase (18:0/18:3(6Z,9Z,12Z)) | 1,2-Diacyl-sn-glycerol(18:0/18:3(6Z,9Z,12Z)) + H2O => H+ + Gamma-linolenic acid + 1-monoacylglycerol (18:0) | cytosol | - | - | -
Diacylglycerol acylhydrolase (18:1(9Z)/18:3(6Z,9Z,12Z)) | 1,2-Diacyl-sn-glycerol(18:1(9Z)/18:3(6Z,9Z,12Z)) + H2O => H+ + Gamma-linolenic acid + 1-monoacylglycerol (18:1(9Z)) | cytosol | - | - | -
Diacylglycerol acylhydrolase (20:5(5Z,8Z,11Z,14Z,17Z)/18:3(6Z,9Z,12Z)) | 1,2-Diacyl-sn-glycerol(20:5(5Z,8Z,11Z,14Z,17Z)/18:3(6Z,9Z,12Z)) + H2O => H+ + Gamma-linolenic acid + 1-acylglycerol (20:5(5Z,8Z,11Z,14Z,17Z)) | cytosol | - | - | -
Diacylglycerol acylhydrolase (22:6(4Z,7Z,10Z,13Z,16Z,19Z)/18:3(6Z,9Z,12Z)) | 1,2-Diacyl-sn-glycerol(22:6(4Z,7Z,10Z,13Z,16Z,19Z)/18:3(6Z,9Z,12Z)) + H2O => H+ + Gamma-linolenic acid + 1-acylglycerol (22:6(4Z,7Z,10Z,13Z,16Z,19Z)) | cytosol | - | - | -
Diacylglycerol acylhydrolase (16:0/18:3(9Z,12Z,15Z)) | 1,2-Diacyl-sn-glycerol(16:0/18:3(9Z,12Z,15Z)) + H2O => H+ + Alpha-Linolenic acid, C18:3, n-3 + 1-monoacylglycerol (16:0) | cytosol | - | - | -
Diacylglycerol acylhydrolase (16:1(9Z)/18:3(9Z,12Z,15Z)) | 1,2-Diacyl-sn-glycerol(16:1(9Z)/18:3(9Z,12Z,15Z)) + H2O => H+ + Alpha-Linolenic acid, C18:3, n-3 + 1-acylglycerol (16:1(9Z)) | cytosol | - | - | -
Diacylglycerol acylhydrolase (22:6(4Z,7Z,10Z,13Z,16Z,19Z)/18:3(9Z,12Z,15Z)) | 1,2-Diacyl-sn-glycerol(22:6(4Z,7Z,10Z,13Z,16Z,19Z)/18:3(9Z,12Z,15Z)) + H2O => H+ + Alpha-Linolenic acid, C18:3, n-3 + 1-acylglycerol (22:6(4Z,7Z,10Z,13Z,16Z,19Z)) | cytosol | - | - | -
Diacylglycerol acylhydrolase (18:1(9Z)/20:4(5Z,8Z,11Z,14Z)) | 1,2-Diacyl-sn-glycerol(18:1(9Z)/20:4(5Z,8Z,11Z,14Z)) + H2O => Arachidonic acid + H+ + 1-monoacylglycerol (18:1(9Z)) | cytosol | - | - | -
Diacylglycerol acylhydrolase (22:6(4Z,7Z,10Z,13Z,16Z,19Z)/20:4(5Z,8Z,11Z,14Z)) | 1,2-Diacyl-sn-glycerol(22:6(4Z,7Z,10Z,13Z,16Z,19Z)/20:4(5Z,8Z,11Z,14Z)) + H2O => Arachidonic acid + H+ + 1-acylglycerol (22:6(4Z,7Z,10Z,13Z,16Z,19Z)) | cytosol | - | - | -
Triacylglycerol acylhydrolase (22:6(4Z,7Z,10Z,13Z,16Z,19Z)/20:5(5Z,8Z,11Z,14Z,17Z)/16:4(6Z,9Z,12Z,15Z)) | H2O + Triacylglycerol (22:6(4Z,7Z,10Z,13Z,16Z,19Z)/20:5(5Z,8Z,11Z,14Z,17Z)/16:4(6Z,9Z,12Z,15Z)) => 1,2-Diacyl-sn-glycerol(22:6(4Z,7Z,10Z,13Z,16Z,19Z)/20:5(5Z,8Z,11Z,14Z,17Z)) + H+ + (6Z,9Z,12Z,15Z)-hexadecatetraenoate (C16:4) | cytosol | - | - | -
Triacylglycerol acylhydrolase (20:5(5Z,8Z,11Z,14Z,17Z)/20:5(5Z,8Z,11Z,14Z,17Z)/16:3(6Z,9Z,12Z)) | H2O + Triacylglycerol (20:5(5Z,8Z,11Z,14Z,17Z)/20:5(5Z,8Z,11Z,14Z,17Z)/16:3(6Z,9Z,12Z)) => 1,2-Diacyl-sn-glycerol(20:5(5Z,8Z,11Z,14Z,17Z)/20:5(5Z,8Z,11Z,14Z,17Z)) + H+ + (6Z,9Z,12Z)-hexadecatrienoate (C16:3) | cytosol | - | - | -
Triacylglycerol acylhydrolase (16:1(9Z)/16:1(9Z)/18:1(9Z)) | H2O + Triacylglycerol (16:1(9Z)/16:1(9Z)/18:1(9Z)) => 1,2-Diacyl-sn-glycerol (dihexadec-9-enoyl, n-C16:1) + H+ + Octadecenoate (n-C18:1) | cytosol | - | - | -
Triacylglycerol acylhydrolase (16:1(9Z)/16:1(9Z)/16:0) | H2O + Triacylglycerol (16:1(9Z)/16:1(9Z)/16:0) => 1,2-Diacyl-sn-glycerol (dihexadec-9-enoyl, n-C16:1) + H+ + Hexadecanoate (n-C16:0) | cytosol | - | - | -
Triacylglycerol acylhydrolase (16:1(9Z)/16:0/18:1(9Z)) | H2O + Triacylglycerol (16:1(9Z)/16:0/18:1(9Z)) => 1,2-Diacyl-sn-glycerol(16:1(9Z)/16:0) + H+ + Octadecenoate (n-C18:1) | cytosol | - | - | -
Triacylglycerol acylhydrolase (16:1(9Z)/16:0/16:0) | H2O + Triacylglycerol (16:1(9Z)/16:0/16:0) => 1,2-Diacyl-sn-glycerol(16:1(9Z)/16:0) + H+ + Hexadecanoate (n-C16:0) | cytosol | - | - | -
Triacylglycerol acylhydrolase (14:0/16:1(9Z)/16:1(9Z)) | H2O + Triacylglycerol (14:0/16:1(9Z)/16:1(9Z)) => 1,2-Diacyl-sn-glycerol(14:0/16:1(9Z)) + H+ + Hexadecenoate (n-C16:1) | cytosol | - | - | -

Subsystem: Triacylglycerol degradation